One subsystem of GCA_001729785.1 (dienerlab/2026_strain_course), a genome-scale metabolic model of an organism or community that the file does not name: 12 reactions and 5 genes.

1. sn-Glycero-3-phosphocholine glycerophosphohydrolase, EC 3.1.4.46
   H2O + Glycerophosphocholine -> H+ + Choline + Glycerol-3-phosphate  (cytosol)
   Genes: CP017183_1_2933 or CP017183_1_4025

2. glycerol-3-phosphate dehydrogenase (menaquinone 7), EC 1.1.5.3
   Glycerol-3-phosphate + Menaquinone 7 -> Glycerone-phosphate + mql7  (cytosol)
   Genes: CP017183_1_2935 and CP017183_1_2936 and CP017183_1_2937

3. sn-glycerol 3-phosphate:ubiquinone-8 oxidoreductase, EC 1.1.5.3
   Glycerol-3-phosphate + Ubiquinone-8 -> Glycerone-phosphate + Ubiquinol-8  (cytosol)
   Genes: CP017183_1_2935 and CP017183_1_2936 and CP017183_1_2937

4. glycerol-3-phosphate dehydrogenase (menaquinone-8), EC 1.1.5.3
   Glycerol-3-phosphate + Menaquinone 8 -> Glycerone-phosphate + Menaquinol 8  (cytosol)
   Genes: CP017183_1_2935 and CP017183_1_2936 and CP017183_1_2937

5. anaerobic glycerol-3-phosphate dehydrogenase, EC 1.1.5.3
   Glycerol-3-phosphate + 2-Demethylmenaquinone 8 -> Glycerone-phosphate + 2-Demethylmenaquinol 8  (cytosol)
   Genes: CP017183_1_2935 and CP017183_1_2936 and CP017183_1_2937

6. glycerol-3-phosphate dehydrogenase (methylmenaquinone 7), EC 1.1.5.3
   Glycerol-3-phosphate + methylmenaquinone 7 -> Glycerone-phosphate + methymenaquinol 7  (cytosol)
   Genes: CP017183_1_2935 and CP017183_1_2936 and CP017183_1_2937

7. sn-glycerol 3-phosphate:ubiquinone oxidoreductase, EC 1.1.5.3
   Glycerol-3-phosphate + Q -> Glycerone-phosphate + QH2  (cytosol)
   Genes: CP017183_1_2935 and CP017183_1_2936 and CP017183_1_2937

8. sn-glycerol 3-phosphate:quinone oxidoreductase, EC 1.1.5.3
   Glycerol-3-phosphate + Chinone -> Glycerone-phosphate + Quinol  (cytosol)
   Genes: CP017183_1_2935 and CP017183_1_2936 and CP017183_1_2937

9. 1-(sn-glycero-3-phospho)-1D-myo-inositol glycerophosphohydrolase, EC 3.1.4.46
   H2O + sn-glycero-3-Phospho-1-inositol -> H+ + Glycerol-3-phosphate + L-Inositol  (cytosol)
   Genes: CP017183_1_2933 or CP017183_1_4025

10. sn-Glycero-3-phosphoethanolamine glycerophosphohydrolase, EC 3.1.4.46
   H2O + Glycerophosphoethanolamine -> H+ + Glycerol-3-phosphate + Aminoethanol  (cytosol)
   Genes: CP017183_1_2933 or CP017183_1_4025

11. Glycerophosphodiester phosphodiesterase (Glycerophosphoserine), EC 3.1.4.46
   H2O + Glycerophosphoserine -> H+ + L-Serine + Glycerol-3-phosphate  (cytosol)
   Genes: CP017183_1_2933 or CP017183_1_4025

12. Glycerophosphodiester phosphodiesterase (Glycerophosphoglycerol), EC 3.1.4.46
   H2O + Glycerophosphoglycerol -> H+ + Glycerol-3-phosphate + Glycerol  (cytosol)
   Genes: CP017183_1_2933 or CP017183_1_4025

Genes: CP017183_1_2933, CP017183_1_4025, CP017183_1_2935, CP017183_1_2936, CP017183_1_2937

Subsystem: glycerophosphodiester degradation